One subsystem of SRR9275414.asm1 (Gibbons-Lab/2021_microbiome_course_data), a genome-scale metabolic model of an organism or community that the file does not name: 18 reactions and 21 genes.
The model file names no subsystems; reactions are grouped by the subsystem or pathway that their identifiers have in BiGG, VMH, KEGG or MetaCyc, so a group may be only a fragment of its pathway.

reaction | equation | compartment | EC | gene rule | PMID
Aminopropanol dehydrogenase reversible | Aminoacetone + H+ + NADH <=> 1-Aminopropan-2-ol + NAD+ | cytosol | 1.1.1.75, 2.3.1.37 | - | -
Aspartate kinase | L-Aspartate + ATP <=> 4-Phospho-L-aspartate + ADP | cytosol | 2.7.2.4 | k79_140_13 or k79_263_5 or k79_269_7 | -
Aspartate-semialdehyde dehydrogenase | L-Aspartate 4-semialdehyde + NADP+ + Phosphate <=> 4-Phospho-L-aspartate + H+ + NADPH | cytosol | 1.2.1.11 | k79_1263_25 | -
L-allo-threonine dehydrogenase | L-Allo-threonine + NADP+ <=> L-2-Amino-3-oxobutanoate + H+ + NADPH | cytosol | 1.1.1.381 | k79_997_1 | -
Homoserine dehydrogenase (NADPH) | L-Homoserine + NADP+ <=> L-Aspartate 4-semialdehyde + H+ + NADPH | cytosol | 1.1.1.3 | k79_269_7 | -
Dihydrodipicolinate synthase | L-Aspartate 4-semialdehyde + Pyruvate => 2,3-Dihydrodipicolinate + 2 H2O + H+ | cytosol | - | k79_651_57 | -
Dihydrodipicolinate reductase (NADPH) | 2,3-Dihydrodipicolinate + H+ + NADPH => NADP+ + 2,3,4,5-Tetrahydrodipicolinate | cytosol | 1.3.1.26 | k79_1147_114 | -
Tetrahydrodipicolinate succinylase | H2O + Succinyl-CoA + 2,3,4,5-Tetrahydrodipicolinate => CoA + N-Succinyl-2-L-amino-6-oxoheptanedioate | cytosol | 2.3.1.117 | - | -
Succinyldiaminopimelate transaminase | 2-Oxoglutarate + N-Succinyl-LL-2,6-diaminoheptanedioate <=> L-Glutamate + N-Succinyl-2-L-amino-6-oxoheptanedioate | cytosol | 2.6.1.17 | k79_1092_13 or k79_1147_75 or k79_224_19 or k79_522_31 or k79_641_35 | -
Homoserine kinase | ATP + L-Homoserine => ADP + H+ + O-Phospho-L-homoserine | cytosol | 2.7.1.39 | - | -
Threonine synthase | H2O + O-Phospho-L-homoserine => Phosphate + L-Threonine | cytosol | 4.2.3.1 | k79_269_9 | -
Threonine aldolase | L-Threonine => Acetaldehyde + Glycine | cytosol | 4.1.2.48, 4.1.2.5 | k79_1281_11 or k79_202_18 or k79_859_35 | -
Phospho-L-threonine phosphatase (periplasmic) | H2O + L-Threonine O-3-phosphate => Phosphate + L-Threonine | periplasm | 3.1.3 | k79_224_32 | -
Succinyl-diaminopimelate desuccinylase | H2O + N-Succinyl-LL-2,6-diaminoheptanedioate => LL-2,6-Diaminoheptanedioate + Succinate | cytosol | 3.5.1.18 | k79_188_4 | -
Diaminopimelate epimerase | LL-2,6-Diaminoheptanedioate <=> Meso-2,6-Diaminoheptanedioate | cytosol | 5.1.1.7 | k79_637_11 | -
Diaminopimelate decarboxylase | Meso-2,6-Diaminoheptanedioate + H+ => CO2 + L-Lysine | cytosol | 4.1.1.20 | k79_263_4 | -
Lysine decarboxylase | H+ + L-Lysine => 1,5-Diaminopentane + CO2 | cytosol | 4.1.1.18 | k79_612_4 | -
L-allo-Threonine Aldolase | L-Allo-threonine => Acetaldehyde + Glycine | cytosol | - | k79_1281_11 or k79_202_18 | -

Subsystem: Threonine and Lysine Metabolism